One subsystem of Path2Models BMID000000142681, a genome-scale metabolic model of Escherichia coli (strain ATCC 33849 / DSM 4235 / NCIB 12045 / K12 / DH1): 16 reactions and 27 genes.
The model assigns no subsystems; reactions are grouped by the KEGG pathway of their KEGG reaction, so a group may be only a fragment of its pathway. Arrows are two-way because the pipeline did not curate directions.

reaction | equation | compartment | EC | gene rule | PMID
(S)-3-Hydroxybutanoyl-CoA hydro-lyase | H2O + crotonoyl-CoA(4-) <=> (S)-3-hydroxybutanoyl-CoA(4-) | intracellular | 4.2.1.-, 4.2.1.116, 4.2.1.17, 4.2.1.55 | ECDH1ME8569_1337 or ECDH1ME8569_2279 or ECDH1ME8569_3723 | -
(S)-3-Hydroxybutanoyl-CoA:NADP+ oxidoreductase | H(+) + acetoacetyl-CoA(4-) + NADPH <=> (S)-3-hydroxybutanoyl-CoA(4-) + NADP(+) | intracellular | 1.1.1.157, 1.1.1.35 | ECDH1ME8569_1339 or ECDH1ME8569_2279 or ECDH1ME8569_3723 | -
Acetyl-CoA:acetyl-CoA C-acetyltransferase | CoA + acetoacetyl-CoA(4-) <=> 2 acetyl-CoA(4-) | intracellular | 2.3.1.16, 2.3.1.9 | ECDH1ME8569_2159 or ECDH1ME8569_2751 | -
Succinyl-CoA:acetyl-CoA C-acyltransferase | CoA + 3-oxoadipyl-CoA(5-) <=> acetyl-CoA(4-) + succinyl-CoA(5-) | intracellular | 2.3.1.-, 2.3.1.16, 2.3.1.174 | ECDH1ME8569_1341 or ECDH1ME8569_2280 | -
acetaldehyde:NAD+ oxidoreductase (CoA-acetylating) | H(+) + NADH(2-) + acetyl-CoA(4-) <=> CoA + acetaldehyde + NAD(+) | intracellular | 1.2.1.10 | ECDH1ME8569_0338 or ECDH1ME8569_1179 or ECDH1ME8569_2380 or MetaCyc_GJMW_121_MONOMER or MetaCyc_GJMW_1244_MONOMER or MetaCyc_GJMW_2168_MONOMER or MetaCyc_GJMW_2277_MONOMER or MetaCyc_GJMW_2393_MONOMER or MetaCyc_GJMW_3323_MONOMER | -
4-hydroxy-2-oxopentanoate pyruvate-lyase (acetaldehyde-forming) | pyruvate + acetaldehyde <=> 4-hydroxy-2-oxopentanoate | intracellular | 4.1.3.39 | ECDH1ME8569_0339 or MetaCyc_GJMW_3322_MONOMER | -
R02601 | H2O + 2-Hydroxy-2,4-pentadienoate <=> 4-hydroxy-2-oxopentanoate | intracellular | 4.2.1.-, 4.2.1.80 | ECDH1ME8569_0337 or MetaCyc_GJMW_3324_MONOMER | -
benzene,NADH:oxygene 1,2-oxidoreductase | H(+) + NADH(2-) + benzene + dioxygen <=> cis-1,2-dihydrobenzene-1,2-diol + NAD(+) | intracellular | 1.14.12.3 | ECDH1ME8569_2467 or ECDH1ME8569_2469 | -
2-Hydroxymuconate semialdehyde:NAD+ 6-oxidoreductase | 2-Hydroxymuconate semialdehyde + H2O + NAD(+) <=> H(+) + NADH(2-) + (3E)-2-oxohex-3-enedioate | intracellular | 1.2.1.-, 1.2.1.32, 1.2.1.85 | MetaCyc_GJMW_3363_MONOMER | -
R03966 | (3E)-2-oxohex-3-enedioate <=> (3E)-2-oxohex-3-enedioate | intracellular | 5.3.2.-, 5.3.2.6 | ECDH1ME8569_1404 or MetaCyc_GJMW_2233_MONOMER | -
4-Oxalocrotonate carboxy-lyase | H(+) + (3E)-2-oxohex-3-enedioate <=> CO(2) + 2-Hydroxy-2,4-pentadienoate | intracellular | 4.1.1.77 | MetaCyc_GJMW_3324_MONOMER | -
4-Carboxymuconolactone carboxy-lyase | H(+) + 2-(carboxylatomethyl)-5-oxo-2,5-dihydro-2-furoate(2-) <=> CO(2) + 5-oxo-4,5-dihydro-2-furylacetate | intracellular | 4.1.1.44 | MetaCyc_GJMW_1934_MONOMER | -
4-carboxymethylbut-3-en-4-olide enol-lactonohydrolase | H2O + 5-oxo-4,5-dihydro-2-furylacetate <=> H(+) + 3-oxoadipate | intracellular | 3.1.1.24 | - | -
2-aminobenzenesulfonate, NADH:oxygen oxidoreductase (2,3-hydroxylating, ammonia-forming) | 2 H(+) + NADH(2-) + 2-aminobenzenesulfonate + dioxygen <=> NH4(+) + 2,3-dihydroxybenzenesulfonate + NAD(+) | intracellular | 1.14.12.14 | - | -
Protocatechuate:oxygen 3,4-oxidoreductase (decyclizing) | 2 H(+) + 3-carboxy-cis,cis-muconate(3-) <=> 3,4-dihydroxybenzoate + dioxygen | intracellular | 1.13.11.3 | - | -
2-Carboxy-2,5-dihydro-5-oxofuran-2-acetate lyase (decyclizing) | H(+) + 3-carboxy-cis,cis-muconate(3-) <=> 2-(carboxylatomethyl)-5-oxo-2,5-dihydro-2-furoate(2-) | intracellular | 5.5.1.2 | - | -

Genes: ECDH1ME8569_1337, ECDH1ME8569_2279, ECDH1ME8569_3723, ECDH1ME8569_2159, ECDH1ME8569_2751, ECDH1ME8569_0339, MetaCyc_GJMW_3322_MONOMER, ECDH1ME8569_0337, MetaCyc_GJMW_3324_MONOMER, ECDH1ME8569_1341, ECDH1ME8569_2280, ECDH1ME8569_2467, ECDH1ME8569_2469, ECDH1ME8569_1339, ECDH1ME8569_1404, MetaCyc_GJMW_2233_MONOMER, ECDH1ME8569_0338, ECDH1ME8569_1179, ECDH1ME8569_2380, MetaCyc_GJMW_121_MONOMER, MetaCyc_GJMW_1244_MONOMER, MetaCyc_GJMW_2168_MONOMER, MetaCyc_GJMW_2277_MONOMER, MetaCyc_GJMW_2393_MONOMER, MetaCyc_GJMW_3323_MONOMER, MetaCyc_GJMW_3363_MONOMER, MetaCyc_GJMW_1934_MONOMER

Subsystem: Benzoate degradation